ecModel of iML1515 (HanhanXioyoge/ECOMAP): Reactions with no subsystem (part 4 of 16)
Organism: Escherichia coli str. K-12 substr. MG1655
3793 reactions and 1259 genes.

581. Phosphatidylglycerol synthase (n-C14:1) (No1)
   Glycerol 3-phosphate + CDP-1,2-ditetradec-7-enoylglycerol + 3.7879e-06 prot_P0ABF8 → H+ + Phosphatidylglycerophosphate (ditetradec-7-enoyl, n-C14:1) + CMP C9H12N3O8P  (cytosol)
   Genes: pgsA [b1912]

582. Phosphatidylglycerol phosphate phosphatase (n-C14:1) (arm)
   Phosphatidylglycerophosphate (ditetradec-7-enoyl, n-C14:1) + H2O → pmet_PGPP141  (cytosol)
   Genes: pgpA [b0418] or pgpB [b1278]

583. Phosphatidylglycerol phosphate phosphatase (n-C14:1) (No1)
   1.1574e-05 prot_P18200 + pmet_PGPP141 → Phosphate + Phosphatidylglycerol (ditetradec-7-enoyl, n-C14:1)  (cytosol)
   Genes: pgpA [b0418]

584. Lysophospholipase L2 (acyltransferase, 2-acyl-glycerophosphoglycerol, n-C14:1) (No1)
   2-Acyl-sn-glycero-3-phosphoglycerol (n-C14:1) + Phosphatidylglycerol (ditetradec-7-enoyl, n-C14:1) + 1.7955e-05 prot_P07000 → Acyl phosphatidylglycerol (n-C14:1) + Glycerophosphoglycerol  (cytosol)
   Genes: pldB [b3825]

585. Lysophospholipase L2 (acyltransferase, 2-acyl-glycerophosphoethanolamine, n-C14:1) (No1)
   Phosphatidylglycerol (ditetradec-7-enoyl, n-C14:1) + 2-Acyl-sn-glycero-3-phosphoethanolamine (n-C14:1) + 1.7955e-05 prot_P07000 → Acyl phosphatidylglycerol (n-C14:1) + Sn-Glycero-3-phosphoethanolamine  (cytosol)
   Genes: pldB [b3825]

586. Phosphatidylglycerol phosphate phosphatase (n-C14:1) (No2)
   9.5785e-07 prot_P0A924 + pmet_PGPP141 → Phosphate + Phosphatidylglycerol (ditetradec-7-enoyl, n-C14:1)  (cytosol)
   Genes: pgpB [b1278]

587. Glycerol-3-phosphate acyltransferase (C14:0) (No1)
   Glycerol 3-phosphate + Myristoyl-ACP (n-C14:0ACP) + 2.7852e-05 prot_P0A6A8 + 2.7852e-05 prot_P0A7A7 → 1-tetradecanoyl-sn-glycerol 3-phosphate + Acyl carrier protein  (cytosol)
   Genes: acpP [b1094] and plsB [b4041]

588. 1-tetradecanoyl-sn-glycerol 3-phosphate O-acyltransferase (n-C14:0) (No1)
   1-tetradecanoyl-sn-glycerol 3-phosphate + Myristoyl-ACP (n-C14:0ACP) + 1.7581e-07 prot_P26647 → 1,2-ditetradecanoyl-sn-glycerol 3-phosphate + Acyl carrier protein  (cytosol)
   Genes: plsC [b3018]

589. CDP-diacylglycerol synthetase (n-C14:0) (No1)
   H+ + CTP + 1,2-ditetradecanoyl-sn-glycerol 3-phosphate + 3.1141e-05 prot_P0ABG1 → CDP-1,2-ditetradecanoylglycerol + Diphosphate  (cytosol)
   Genes: cdsA [b0175]

590. Phosphatidylserine syntase (n-C14:0) (No1)
   L-Serine + CDP-1,2-ditetradecanoylglycerol + 8.547e-07 prot_P23830 → H+ + Phosphatidylserine (ditetradecanoyl, n-C14:0) + CMP C9H12N3O8P  (cytosol)
   Genes: pssA [b2585]

591. Phosphatidylserine decarboxylase (n-C14:0) (No1)
   H+ + Phosphatidylserine (ditetradecanoyl, n-C14:0) + 7.5758e-07 prot_P0A8K1 → Phosphatidylethanolamine (ditetradecanoyl, n-C14:0) + CO2 CO2  (cytosol)
   Genes: psd [b4160]

592. CDP-Diacylglycerol pyrophostatase (n-C14:0) (No1)
   CDP-1,2-ditetradecanoylglycerol + H2O + 1.8618e-07 prot_P06282 → 2 H+ + 1,2-ditetradecanoyl-sn-glycerol 3-phosphate + CMP C9H12N3O8P  (cytosol)
   Genes: cdh [b3918]

593. Phosphatidate phosphatase (n-C14:0) (No1)
   1,2-ditetradecanoyl-sn-glycerol 3-phosphate + H2O + 9.5785e-07 prot_P0A924 → Phosphate + 1,2-Diacyl-sn-glycerol (ditetradecanoyl, n-C14:0)  (cytosol)
   Genes: pgpB [b1278]

594. Diacylglycerol kinase (n-C14:0) (No1)
   ATP + 1,2-Diacyl-sn-glycerol (ditetradecanoyl, n-C14:0) + 1.2077e-05 prot_P0ABN1 → H+ + ADP + 1,2-ditetradecanoyl-sn-glycerol 3-phosphate  (cytosol)
   Genes: dgkA [b4042]

595. Phosphatidylglycerol synthase (n-C14:0) (No1)
   Glycerol 3-phosphate + CDP-1,2-ditetradecanoylglycerol + 3.7879e-06 prot_P0ABF8 → H+ + Phosphatidylglycerophosphate (ditetradecanoyl, n-C14:0) + CMP C9H12N3O8P  (cytosol)
   Genes: pgsA [b1912]

596. Phosphatidylglycerol phosphate phosphatase (n-C14:0) (arm)
   Phosphatidylglycerophosphate (ditetradecanoyl, n-C14:0) + H2O → pmet_PGPP140  (cytosol)
   Genes: pgpA [b0418] or pgpB [b1278]

597. Phosphatidylglycerol phosphate phosphatase (n-C14:0) (No1)
   1.1574e-05 prot_P18200 + pmet_PGPP140 → Phosphate + Phosphatidylglycerol (ditetradecanoyl, n-C14:0)  (cytosol)
   Genes: pgpA [b0418]

598. Lysophospholipase L2 (acyltransferase, 2-acyl-glycerophosphoglycerol, n-C14:0) (No1)
   2-Acyl-sn-glycero-3-phosphoglycerol (n-C14:0) + Phosphatidylglycerol (ditetradecanoyl, n-C14:0) + 1.7955e-05 prot_P07000 → Glycerophosphoglycerol + Acyl phosphatidylglycerol (n-C14:0)  (cytosol)
   Genes: pldB [b3825]

599. Lysophospholipase L2 (acyltransferase, 2-acyl-glycerophosphoethanolamine, n-C14:0) (No1)
   2-Acyl-sn-glycero-3-phosphoethanolamine (n-C14:0) + Phosphatidylglycerol (ditetradecanoyl, n-C14:0) + 1.7955e-05 prot_P07000 → Acyl phosphatidylglycerol (n-C14:0) + Sn-Glycero-3-phosphoethanolamine  (cytosol)
   Genes: pldB [b3825]

600. Phosphatidylglycerol phosphate phosphatase (n-C14:0) (No2)
   9.5785e-07 prot_P0A924 + pmet_PGPP140 → Phosphate + Phosphatidylglycerol (ditetradecanoyl, n-C14:0)  (cytosol)
   Genes: pgpB [b1278]

601. Glycerol-3-phosphate acyltransferase (C16:1) (No1)
   Glycerol 3-phosphate + Cis-hexadec-9-enoyl-[acyl-carrier protein] (n-C16:1) + 2.7852e-05 prot_P0A6A8 + 2.7852e-05 prot_P0A7A7 → 1-hexadec-9-enoyl-sn-glycerol 3-phosphate + Acyl carrier protein  (cytosol)
   Genes: acpP [b1094] and plsB [b4041]

602. 1-hexadec-7-enoyl-sn-glycerol 3-phosphate O-acyltransferase (n-C16:1) (No1)
   Cis-hexadec-9-enoyl-[acyl-carrier protein] (n-C16:1) + 1-hexadec-9-enoyl-sn-glycerol 3-phosphate + 1.7581e-07 prot_P26647 → 1,2-dihexadec-9-enoyl-sn-glycerol 3-phosphate + Acyl carrier protein  (cytosol)
   Genes: plsC [b3018]

603. CDP-diacylglycerol synthetase (n-C16:1) (No1)
   H+ + CTP + 1,2-dihexadec-9-enoyl-sn-glycerol 3-phosphate + 3.1141e-05 prot_P0ABG1 → CDP-1,2-dihexadec-9-enoylglycerol + Diphosphate  (cytosol)
   Genes: cdsA [b0175]

604. CDP-Diacylglycerol pyrophostatase (n-C16:1) (No1)
   CDP-1,2-dihexadec-9-enoylglycerol + H2O + 1.8618e-07 prot_P06282 → 2 H+ + 1,2-dihexadec-9-enoyl-sn-glycerol 3-phosphate + CMP C9H12N3O8P  (cytosol)
   Genes: cdh [b3918]

605. Phosphatidate phosphatase (n-C16:1) (No1)
   1,2-dihexadec-9-enoyl-sn-glycerol 3-phosphate + H2O + 9.5785e-07 prot_P0A924 → Phosphate + 1,2-Diacyl-sn-glycerol (dihexadec-9-enoyl, n-C16:1)  (cytosol)
   Genes: pgpB [b1278]

606. Diacylglycerol kinase (n-C16:1) (No1)
   ATP + 1,2-Diacyl-sn-glycerol (dihexadec-9-enoyl, n-C16:1) + 1.2077e-05 prot_P0ABN1 → H+ + ADP + 1,2-dihexadec-9-enoyl-sn-glycerol 3-phosphate  (cytosol)
   Genes: dgkA [b4042]

607. Phosphatidylserine syntase (n-C16:1) (No1)
   CDP-1,2-dihexadec-9-enoylglycerol + L-Serine + 8.547e-07 prot_P23830 → H+ + Phosphatidylserine (dihexadec-9-enoyl, n-C16:1) + CMP C9H12N3O8P  (cytosol)
   Genes: pssA [b2585]

608. Phosphatidylserine decarboxylase (n-C16:1) (No1)
   H+ + Phosphatidylserine (dihexadec-9-enoyl, n-C16:1) + 7.5758e-07 prot_P0A8K1 → Phosphatidylethanolamine + CO2 CO2  (cytosol)
   Genes: psd [b4160]

609. Cyclopropane fatty acid synthase (Phosphatidylethanolamine, n-C16:0) (No1)
   2 S-Adenosyl-L-methionine + Phosphatidylethanolamine + 0.00025253 prot_P0A9H7 → 2 H+ + Cyclopropane phosphatidylethanolamine (dihexadec-9,10-cyclo-anoyl, n-C16:0 cyclo) + 2 S-Adenosyl-L-homocysteine  (cytosol)
   Genes: cfa [b1661]

610. Phosphatidylglycerol synthase (n-C16:1) (No1)
   CDP-1,2-dihexadec-9-enoylglycerol + Glycerol 3-phosphate + 3.7879e-06 prot_P0ABF8 → H+ + Phosphatidylglycerophosphate (dihexadec-9-enoyl, n-C16:1) + CMP C9H12N3O8P  (cytosol)
   Genes: pgsA [b1912]

611. Phosphatidylglycerol phosphate phosphatase (n-C16:1) (arm)
   Phosphatidylglycerophosphate (dihexadec-9-enoyl, n-C16:1) + H2O → pmet_PGPP161  (cytosol)
   Genes: pgpA [b0418] or pgpB [b1278]

612. Phosphatidylglycerol phosphate phosphatase (n-C16:1) (No1)
   1.1574e-05 prot_P18200 + pmet_PGPP161 → Phosphatidylglycerol (dihexadec-9-enoyl, n-C16:1) + Phosphate  (cytosol)
   Genes: pgpA [b0418]

613. Cyclopropane fatty acid synthase (Phosphatidylglycerol, n-C16:0) (No1)
   2 S-Adenosyl-L-methionine + Phosphatidylglycerol (dihexadec-9-enoyl, n-C16:1) + 0.00025253 prot_P0A9H7 → 2 H+ + 2 S-Adenosyl-L-homocysteine + Cyclopropane phosphatidylglycerol (dihexadec-9,10-cyclo-anoyl, n-C16:0 cyclo)  (cytosol)
   Genes: cfa [b1661]

614. Lysophospholipase L2 (acyltransferase, 2-acyl-glycerophosphoglycerol, n-C16:1) (No1)
   Phosphatidylglycerol (dihexadec-9-enoyl, n-C16:1) + 2-Acyl-sn-glycero-3-phosphoglycerol (n-C16:1) + 1.7955e-05 prot_P07000 → Glycerophosphoglycerol + Acyl phosphatidylglycerol (n-C16:1)  (cytosol)
   Genes: pldB [b3825]

615. Lysophospholipase L2 (acyltransferase, 2-acyl-glycerophosphoethanolamine, n-C16:1) (No1)
   Phosphatidylglycerol (dihexadec-9-enoyl, n-C16:1) + 2-Acyl-sn-glycero-3-phosphoethanolamine (n-C16:1) + 1.7955e-05 prot_P07000 → Acyl phosphatidylglycerol (n-C16:1) + Sn-Glycero-3-phosphoethanolamine  (cytosol)
   Genes: pldB [b3825]

616. Phosphatidylglycerol phosphate phosphatase (n-C16:1) (No2)
   9.5785e-07 prot_P0A924 + pmet_PGPP161 → Phosphatidylglycerol (dihexadec-9-enoyl, n-C16:1) + Phosphate  (cytosol)
   Genes: pgpB [b1278]

617. Phosphatidylglycerol synthase (n-C18:1) (No1)
   Glycerol 3-phosphate + CDP-1,2-dioctadec-11-enoylglycerol + 3.7879e-06 prot_P0ABF8 → H+ + CMP C9H12N3O8P + Phosphatidylglycerophosphate (dioctadec-11-enoyl, n-C18:1)  (cytosol)
   Genes: pgsA [b1912]

618. Phosphatidylglycerol phosphate phosphatase (n-C18:1) (arm)
   H2O + Phosphatidylglycerophosphate (dioctadec-11-enoyl, n-C18:1) → pmet_PGPP181  (cytosol)
   Genes: pgpB [b1278] or pgpA [b0418]

619. Phosphatidylglycerol phosphate phosphatase (n-C18:1) (No1)
   9.5785e-07 prot_P0A924 + pmet_PGPP181 → Phosphate + Phosphatidylglycerol (dioctadec-11-enoyl, n-C18:1)  (cytosol)
   Genes: pgpB [b1278]

620. Lysophospholipase L2 (acyltransferase, 2-acyl-glycerophosphoglycerol, n-C18:1) (No1)
   2-Acyl-sn-glycero-3-phosphoglycerol (n-C18:1) + Phosphatidylglycerol (dioctadec-11-enoyl, n-C18:1) + 1.7955e-05 prot_P07000 → Glycerophosphoglycerol + Acyl phosphatidylglycerol (n-C18:1)  (cytosol)
   Genes: pldB [b3825]

621. Lysophospholipase L2 (acyltransferase, 2-acyl-glycerophosphoethanolamine, n-C18:1) (No1)
   2-Acyl-sn-glycero-3-phosphoethanolamine (n-C18:1) + Phosphatidylglycerol (dioctadec-11-enoyl, n-C18:1) + 1.7955e-05 prot_P07000 → Acyl phosphatidylglycerol (n-C18:1) + Sn-Glycero-3-phosphoethanolamine  (cytosol)
   Genes: pldB [b3825]

622. Cyclopropane fatty acid synthase (Phosphatidylglycerol, n-C18:0) (No1)
   2 S-Adenosyl-L-methionine + Phosphatidylglycerol (dioctadec-11-enoyl, n-C18:1) + 0.00025253 prot_P0A9H7 → 2 H+ + 2 S-Adenosyl-L-homocysteine + Cyclopropane phosphatidylglycerol (dioctadec-11,12-cyclo-anoyl, n-C18:0 cyclo)  (cytosol)
   Genes: cfa [b1661]

623. Phosphatidylglycerol phosphate phosphatase (n-C18:1) (No2)
   1.1574e-05 prot_P18200 + pmet_PGPP181 → Phosphate + Phosphatidylglycerol (dioctadec-11-enoyl, n-C18:1)  (cytosol)
   Genes: pgpA [b0418]

624. Glycerol-3-phosphate acyltransferase (C12:0) (No1)
   Glycerol 3-phosphate + Dodecanoyl-ACP (n-C12:0ACP) + 2.7852e-05 prot_P0A6A8 + 2.7852e-05 prot_P0A7A7 → 1-dodecanoyl-sn-glycerol 3-phosphate + Acyl carrier protein  (cytosol)
   Genes: acpP [b1094] and plsB [b4041]

625. Phosphatidylglycerol synthase (n-C12:0) (No1)
   Glycerol 3-phosphate + CDP-1,2-didodecanoylglycerol + 3.7879e-06 prot_P0ABF8 → H+ + Phosphatidylglycerophosphate (didodecanoyl, n-C12:0) + CMP C9H12N3O8P  (cytosol)
   Genes: pgsA [b1912]

626. Phosphatidylglycerol phosphate phosphatase (n-C14:0) (arm)
   H2O + Phosphatidylglycerophosphate (didodecanoyl, n-C12:0) → pmet_PGPP120  (cytosol)
   Genes: pgpA [b0418] or pgpB [b1278]

627. Phosphatidylglycerol phosphate phosphatase (n-C14:0) (No1)
   1.1574e-05 prot_P18200 + pmet_PGPP120 → Phosphate + Phosphatidylglycerol (didodecanoyl, n-C12:0)  (cytosol)
   Genes: pgpA [b0418]

628. Lysophospholipase L2 (acyltransferase, 2-acyl-glycerophosphoglycerol, n-C12:0) (No1)
   2-Acyl-sn-glycero-3-phosphoglycerol (n-C12:0) + Phosphatidylglycerol (didodecanoyl, n-C12:0) + 1.7955e-05 prot_P07000 → Glycerophosphoglycerol + Acyl phosphatidylglycerol (n-C12:0)  (cytosol)
   Genes: pldB [b3825]

629. Lysophospholipase L2 (acyltransferase, 2-acyl-glycerophosphoethanolamine, n-C12:0) (No1)
   2-Acyl-sn-glycero-3-phosphoethanolamine (n-C12:0) + Phosphatidylglycerol (didodecanoyl, n-C12:0) + 1.7955e-05 prot_P07000 → Acyl phosphatidylglycerol (n-C12:0) + Sn-Glycero-3-phosphoethanolamine  (cytosol)
   Genes: pldB [b3825]

630. Phosphatidylglycerol phosphate phosphatase (n-C14:0) (No2)
   9.5785e-07 prot_P0A924 + pmet_PGPP120 → Phosphate + Phosphatidylglycerol (didodecanoyl, n-C12:0)  (cytosol)
   Genes: pgpB [b1278]

631. Acyl-phosphate:glycerol-3-phosphate acyltransferase (C16:0) (No1)
   Glycerol 3-phosphate + Hexadecanoyl-phosphate (n-C16:0) + 2.7852e-05 prot_P60782 → H+ + 1-hexadecanoyl-sn-glycerol 3-phosphate + Phosphate  (cytosol)
   Genes: plsY [b3059]

632. Acyl-phosphate:glycerol-3-phosphate acyltransferase (C16:1) (No1)
   Glycerol 3-phosphate + Hexadecanoyl-phosphate (n-C16:1) + 2.7852e-05 prot_P60782 → H+ + Phosphate + 1-hexadec-9-enoyl-sn-glycerol 3-phosphate  (cytosol)
   Genes: plsY [b3059]

633. Acyl-phosphate:glycerol-3-phosphate acyltransferase (C18:0) (No1)
   Glycerol 3-phosphate + Octadecanoyl-phosphate (n-C18:0) + 2.7852e-05 prot_P60782 → H+ + Phosphate + 1-octadecanoyl-sn-glycerol 3-phosphate  (cytosol)
   Genes: plsY [b3059]

634. Acyl-phosphate:glycerol-3-phosphate acyltransferase (C12:0) (No1)
   Glycerol 3-phosphate + Dodecanoly-phosphate (n-C12:0) + 2.7852e-05 prot_P60782 → H+ + Phosphate + 1-dodecanoyl-sn-glycerol 3-phosphate  (cytosol)
   Genes: plsY [b3059]

635. Acyl-phosphate:glycerol-3-phosphate acyltransferase (C14:0) (No1)
   Glycerol 3-phosphate + Tetradecanoyl-phosphate (n-C14:0) + 2.7852e-05 prot_P60782 → H+ + Phosphate + 1-tetradecanoyl-sn-glycerol 3-phosphate  (cytosol)
   Genes: plsY [b3059]

636. Acyl-phosphate:glycerol-3-phosphate acyltransferase (C14:1) (No1)
   Glycerol 3-phosphate + Tetradecanoyl-phosphate (n-C14:1) + 2.7852e-05 prot_P60782 → H+ + Phosphate + 1-tetradec-7-enoyl-sn-glycerol 3-phosphate  (cytosol)
   Genes: plsY [b3059]

637. Acyl-phosphate:glycerol-3-phosphate acyltransferase (C18:1) (No1)
   Glycerol 3-phosphate + Octadecanoyl-phosphate (n-C18:1) + 2.7852e-05 prot_P60782 → H+ + 1-octadec-11-enoyl-sn-glycerol 3-phosphate + Phosphate  (cytosol)
   Genes: plsY [b3059]

638. Phosphatidylglycerol phosphate phosphatase (n-C18:0) (No2)
   9.5785e-07 prot_P0A924 + pmet_PGPP180 → Phosphate + Phosphatidylglycerol (dioctadecanoyl, n-C18:0)  (cytosol)
   Genes: pgpB [b1278]

639. L-fuculose 1-phosphate aldolase (reversible) (arm)
   Dihydroxyacetone phosphate + L-Lactaldehyde → pmet_FCLPA_REV  (cytosol)
   Genes: ygbL [b2738] or fucA [b2800]

640. L-fuculose 1-phosphate aldolase (reversible) (No1)
   5.144e-07 prot_Q46890 + pmet_FCLPA_REV → L-Fuculose 1-phosphate  (cytosol)
   Genes: ygbL [b2738]

641. L-fuculose 1-phosphate aldolase (arm)
   L-Fuculose 1-phosphate → pmet_FCLPA  (cytosol)
   Genes: ygbL [b2738] or fucA [b2800]

642. L-fuculose 1-phosphate aldolase (No1)
   pmet_FCLPA + 5.144e-07 prot_Q46890 → Dihydroxyacetone phosphate + L-Lactaldehyde  (cytosol)
   Genes: ygbL [b2738]

643. Sedoheptulose 1,7-bisphosphate D-glyceraldehyde-3-phosphate-lyase (reversible) (No1)
   Dihydroxyacetone phosphate + D-Erythrose 4-phosphate + 0.13889 prot_P0AB71 → Sedoheptulose 1,7-bisphosphate  (cytosol)
   Genes: fbaA [b2925]

644. Sedoheptulose 1,7-bisphosphate D-glyceraldehyde-3-phosphate-lyase (No1)
   Sedoheptulose 1,7-bisphosphate + 0.092593 prot_P0AB71 → Dihydroxyacetone phosphate + D-Erythrose 4-phosphate  (cytosol)
   Genes: fbaA [b2925]

645. Transketolase (arm)
   D-Xylulose 5-phosphate + D-Erythrose 4-phosphate → pmet_TKT2  (cytosol)
   Genes: tktA [b2935] or tktB [b2465]

646. Transketolase (No1)
   2.2806e-06 prot_P27302 + pmet_TKT2 → Glyceraldehyde 3-phosphate + D-Fructose 6-phosphate  (cytosol)
   Genes: tktA [b2935]

647. Mannose-6-phosphate isomerase (reversible) (No1)
   D-Fructose 6-phosphate + 1.9701e-06 prot_P00946 → D-Mannose 6-phosphate  (cytosol)
   Genes: manA [b1613]

648. Mannose-6-phosphate isomerase (No1)
   D-Mannose 6-phosphate + 1.1795e-08 prot_P00946 → D-Fructose 6-phosphate  (cytosol)
   Genes: manA [b1613]

649. Glucose-6-phosphate isomerase (reversible) (No1)
   D-Fructose 6-phosphate + 8.5734e-06 prot_P0A6T1 → D-Glucose 6-phosphate  (cytosol)
   Genes: pgi [b4025]

650. Glucose-6-phosphate isomerase (No1)
   D-Glucose 6-phosphate + 1.0046e-07 prot_P0A6T1 → D-Fructose 6-phosphate  (cytosol)
   Genes: pgi [b4025]

651. Transaldolase (reversible) (arm)
   D-Erythrose 4-phosphate + D-Fructose 6-phosphate → pmet_TALA_REV  (cytosol)
   Genes: talB [b0008] or talA [b2464]

652. Transaldolase (reversible) (No1)
   1.213e-05 prot_P0A870 + pmet_TALA_REV → Glyceraldehyde 3-phosphate + Sedoheptulose 7-phosphate  (cytosol)
   Genes: talB [b0008]

653. Transketolase (reversible) (arm)
   Glyceraldehyde 3-phosphate + Sedoheptulose 7-phosphate → pmet_TKT1_REV  (cytosol)
   Genes: tktA [b2935] or tktB [b2465]

654. Transketolase (reversible) (No1)
   2.2806e-06 prot_P27302 + pmet_TKT1_REV → Alpha-D-Ribose 5-phosphate + D-Xylulose 5-phosphate  (cytosol)
   Genes: tktA [b2935]

655. Phosphoribosylpyrophosphate synthetase (No1)
   Alpha-D-Ribose 5-phosphate + ATP + 0.00042088 prot_P0A717 → H+ + 5-Phospho-alpha-D-ribose 1-diphosphate + AMP C10H12N5O7P  (cytosol)
   Genes: prs [b1207]

656. Uracil phosphoribosyltransferase (No1)
   Uracil + 5-Phospho-alpha-D-ribose 1-diphosphate + 5.4466e-05 prot_P0A8F0 → UMP C9H11N2O9P + Diphosphate  (cytosol)
   Genes: upp [b2498]

657. Undecaprenyl-phosphate glucose phosphotransferase (reversible) (No1)
   UMP C9H11N2O9P + Undecaprenol-diphosphate-glucose + 0.00020886 prot_P71241 → UDPglucose + Undecaprenyl phosphate  (cytosol)
   Genes: wcaJ [b2047]

658. UDP-N-acetylglucosamine:undecaprenylphosphate N-acetylglucosamine -1-phosphate transferase (No1)
   UDP-N-acetyl-D-glucosamine + Undecaprenyl phosphate + 0.00023148 prot_P0AC78 → UMP C9H11N2O9P + Undecaprenyl diphospho N-acetyl-glucosamine  (cytosol)
   Genes: wecA [b3784]

659. UDP-N-acetyl-D-mannosaminuronic acid transferase (No1)
   UDP-N-acetyl-D-mannosaminouronate + Undecaprenyl diphospho N-acetyl-glucosamine + 4.3539e-06 prot_P27836 → H+ + Undecaprenyl-diphospho-N-acetylglucosamine-N-acetylmannosaminuronate + UDP C9H11N2O12P2  (cytosol)
   Genes: rffM [b3794]

660. Pyruvate kinase(2) (No1)
   Phosphoenolpyruvate + H+ + UDP C9H11N2O12P2 + 8.6697e-08 prot_P21599 → UTP + Pyruvate  (cytosol)
   Genes: pykA [b1854]

661. Tryptophanase (L-tryptophan) (reversible) (No1)
   Ammonium + Indole + Pyruvate + 6.3131e-06 prot_P0A853 → L-Tryptophan + H2O  (cytosol)
   Genes: tnaA [b3708]

662. Tryptophanase (L-tryptophan) (No1)
   L-Tryptophan + H2O + 4.085e-05 prot_P0A853 → Ammonium + Indole + Pyruvate  (cytosol)
   Genes: tnaA [b3708]

663. Tryptophan synthase (indole) (No1)
   L-Serine + Indole + 1.9841e-05 prot_P0A877 + 1.9841e-05 prot_P0A879 → L-Tryptophan + H2O  (cytosol)
   Genes: trpA [b1260] and trpB [b1261]

664. 2-dehydro-3-deoxy-6-phosphogalactonate aldolase (reversible) (No1)
   Glyceraldehyde 3-phosphate + Pyruvate + 0.00029551 prot_Q6BF16 → 2-Dehydro-3-deoxy-D-galactonate 6-phosphate  (cytosol)
   Genes: dgoA [b4477]

665. 2-dehydro-3-deoxy-6-phosphogalactonate aldolase (No1)
   2-Dehydro-3-deoxy-D-galactonate 6-phosphate + 0.00029551 prot_Q6BF16 → Glyceraldehyde 3-phosphate + Pyruvate  (cytosol)
   Genes: dgoA [b4477]

666. Transketolase (reversible) (arm)
   Glyceraldehyde 3-phosphate + D-Fructose 6-phosphate → pmet_TKT2_REV  (cytosol)
   Genes: tktA [b2935] or tktB [b2465]

667. Transketolase (reversible) (No1)
   2.2806e-06 prot_P27302 + pmet_TKT2_REV → D-Xylulose 5-phosphate + D-Erythrose 4-phosphate  (cytosol)
   Genes: tktA [b2935]

668. Erythrose 4-phosphate dehydrogenase (arm)
   NAD+ + D-Erythrose 4-phosphate + H2O → pmet_E4PD  (cytosol)
   Genes: epd [b2927] or gapA [b1779]

669. Erythrose 4-phosphate dehydrogenase (No1)
   pmet_E4PD + 1.3889e-06 prot_P0A9B6 → 2 H+ + NADH + 4-Phospho-D-erythronate  (cytosol)
   Genes: epd [b2927]

670. Erythronate 4-phosphate (4per) dehydrogenase (No1)
   NAD+ + 4-Phospho-D-erythronate + 0.00019841 prot_P05459 → H+ + 2-Oxo-3-hydroxy-4-phosphobutanoate + NADH  (cytosol)
   Genes: pdxB [b2320]

671. Erythronate 4-phosphate (4per) dehydrogenase (reversible) (No1)
   H+ + 2-Oxo-3-hydroxy-4-phosphobutanoate + NADH + 0.00019841 prot_P05459 → NAD+ + 4-Phospho-D-erythronate  (cytosol)
   Genes: pdxB [b2320]

672. Erythrose 4-phosphate dehydrogenase (reversible) (arm)
   2 H+ + NADH + 4-Phospho-D-erythronate → pmet_E4PD_REV  (cytosol)
   Genes: epd [b2927] or gapA [b1779]

673. Erythrose 4-phosphate dehydrogenase (reversible) (No1)
   1.3889e-06 prot_P0A9B6 + pmet_E4PD_REV → NAD+ + D-Erythrose 4-phosphate + H2O  (cytosol)
   Genes: epd [b2927]

674. Erythrose-4-phosphate phosphatase (arm)
   D-Erythrose 4-phosphate + H2O → pmet_E4PP  (cytosol)
   Genes: yigL [b3826] or hxpA [b2293] or ybiV [b0822] or yqaB [b2690] or hxpB [b1727]

675. Erythrose-4-phosphate phosphatase (No1)
   1.445e-05 prot_P27848 + pmet_E4PP → Phosphate + D-erythrose  (cytosol)
   Genes: yigL [b3826]

676. Erythrose-4-phosphate phosphatase (No2)
   1.445e-05 prot_P77625 + pmet_E4PP → Phosphate + D-erythrose  (cytosol)
   Genes: hxpA [b2293]

677. Erythrose-4-phosphate phosphatase (No3)
   1.445e-05 prot_P75792 + pmet_E4PP → Phosphate + D-erythrose  (cytosol)
   Genes: ybiV [b0822]

678. Erythrose-4-phosphate phosphatase (No4)
   4.0078e-08 prot_P77475 + pmet_E4PP → Phosphate + D-erythrose  (cytosol)
   Genes: yqaB [b2690]

679. Erythrose-4-phosphate phosphatase (No5)
   1.445e-05 prot_P77247 + pmet_E4PP → Phosphate + D-erythrose  (cytosol)
   Genes: hxpB [b1727]

680. Erythrose 4-phosphate dehydrogenase (reversible) (No2)
   3.7742e-06 prot_P0A9B2 + pmet_E4PD_REV → NAD+ + D-Erythrose 4-phosphate + H2O  (cytosol)
   Genes: gapA [b1779]

681. Erythrose 4-phosphate dehydrogenase (No2)
   3.9683e-06 prot_P0A9B2 + pmet_E4PD → 2 H+ + NADH + 4-Phospho-D-erythronate  (cytosol)
   Genes: gapA [b1779]

682. Ribulose 5-phosphate 3-epimerase (reversible) (No1)
   D-Xylulose 5-phosphate + 2.1368e-07 prot_P0AG07 → D-Ribulose 5-phosphate  (cytosol)
   Genes: rpe [b3386]

683. 3,4-Dihydroxy-2-butanone-4-phosphate synthase (No1)
   D-Ribulose 5-phosphate + 0.002333 prot_P0A7J0 → H+ + 3,4-dihydroxy-2-butanone 4-phosphate + Formate  (cytosol)
   Genes: ribB [b3041]

684. Riboflavin synthase (No1)
   4-(1-D-Ribitylamino)-5-aminouracil + 3,4-dihydroxy-2-butanone 4-phosphate + 1.4457e-06 prot_P61714 → 6,7-Dimethyl-8-(1-D-ribityl)lumazine + Phosphate + 2 H2O  (cytosol)
   Genes: ribE [b0415]

685. Riboflavin synthase (No1)
   2 6,7-Dimethyl-8-(1-D-ribityl)lumazine + 0.0020807 prot_P0AFU8 → 4-(1-D-Ribitylamino)-5-aminouracil + Riboflavin  (cytosol)
   Genes: ribC [b1662]

686. Riboflavin kinase (No1)
   ATP + Riboflavin + 4.085e-05 prot_P0AG40 → H+ + ADP + FMN C17H19N4O9P  (cytosol)
   Genes: ribF [b0025]

687. Acid phosphatase (FMN) (arm)
   H2O + FMN C17H19N4O9P → pmet_ACP1_FMN  (cytosol)
   Genes: cof [b0446] or yigB [b3812] or ybjI [b0844]

688. Acid phosphatase (FMN) (No1)
   pmet_ACP1_FMN + 1.8618e-07 prot_P46891 → Phosphate + Riboflavin  (cytosol)
   Genes: cof [b0446]

689. Flavin reductase (arm)
   H+ + Riboflavin + NADPH → pmet_FLVR  (cytosol)
   Genes: fre [b3844] or (cysJ [b2764] and cysI [b2763])

690. Flavin reductase (No1)
   0.0016534 prot_P0AEN1 + pmet_FLVR → NADP + Reduced riboflavin  (cytosol)
   Genes: fre [b3844]

691. Flavin reductase (No2)
   5.9354e-07 prot_P17846 + 5.9354e-07 prot_P38038 + pmet_FLVR → NADP + Reduced riboflavin  (cytosol)
   Genes: cysJ [b2764] and cysI [b2763]

692. Flavin reductase (NAD) (No1)
   H+ + Riboflavin + NADH + 0.0016534 prot_P0AEN1 → NAD+ + Reduced riboflavin  (cytosol)
   Genes: fre [b3844]

693. Acid phosphatase (FMN) (No2)
   pmet_ACP1_FMN + 0.00015432 prot_P0ADP0 → Phosphate + Riboflavin  (cytosol)
   Genes: yigB [b3812]

694. Acid phosphatase (FMN) (No3)
   pmet_ACP1_FMN + 0.00015432 prot_P75809 → Phosphate + Riboflavin  (cytosol)
   Genes: ybjI [b0844]

695. FMN adenylyltransferase (No1)
   H+ + ATP + FMN C17H19N4O9P + 4.085e-05 prot_P0AG40 → Diphosphate + FAD  (cytosol)
   Genes: ribF [b0025]

696. FMN reductase (arm)
   H+ + FMN C17H19N4O9P + NADPH → pmet_FMNRx2  (cytosol)
   Genes: ssuE [b0937] or fre [b3844] or (cysJ [b2764] and cysI [b2763])

697. FMN reductase (No1)
   pmet_FMNRx2 + 8.1699e-06 prot_P80644 → NADP + Reduced FMN  (cytosol)
   Genes: ssuE [b0937]

698. FMNH2-dependent monooxygenase (No1)
   O2 + Isethionic acid + Reduced FMN + 0.000323 prot_P80645 → H+ + Sulfite + H2O + FMN C17H19N4O9P + Glycolaldehyde  (cytosol)
   Genes: ssuD [b0935]

699. FMN reductase (arm)
   H+ + FMN C17H19N4O9P + NADH → pmet_FMNRx  (cytosol)
   Genes: ssuE [b0937] or fre [b3844]

700. FMN reductase (No1)
   8.1699e-06 prot_P80644 + pmet_FMNRx → NAD+ + Reduced FMN  (cytosol)
   Genes: ssuE [b0937]

701. FMNH2-dependent monooxygenase (ethanesulfonate) (No1)
   O2 + Reduced FMN + Ethanesulfonate + 0.000323 prot_P80645 → H+ + Sulfite + H2O + FMN C17H19N4O9P + Acetaldehyde  (cytosol)
   Genes: ssuD [b0935]

702. FMNH2-dependent monooxygenase (butanesulfonate) (No1)
   O2 + Butanesulfonate + Reduced FMN + 0.000323 prot_P80645 → H+ + Butanal C4H8O + Sulfite + H2O + FMN C17H19N4O9P  (cytosol)
   Genes: ssuD [b0935]

703. FMNH2-dependent monooxygenase (sulfoacetate) (No1)
   Sulfoacetate + O2 + Reduced FMN + 0.000323 prot_P80645 → H+ + Glyoxylate + Sulfite + H2O + FMN C17H19N4O9P  (cytosol)
   Genes: ssuD [b0935]

704. Glycolate dehydrogenase (NAD) (arm)
   H+ + Glyoxylate + NADH → pmet_GLYCLTDx  (cytosol)
   Genes: ghrB [b3553] or ghrA [b1033]

705. Glycolate dehydrogenase (NAD) (No1)
   3.655e-10 prot_P37666 + pmet_GLYCLTDx → Glycolate C2H3O3 + NAD+  (cytosol)
   Genes: ghrB [b3553]

706. Glycolate oxidase (No1)
   Glycolate C2H3O3 + Ubiquinone-8 + 5.9102e-05 prot_P0AEP9 + 5.9102e-05 prot_P52073 + 5.9102e-05 prot_P52074 → Glyoxylate + Ubiquinol-8  (cytosol)
   Genes: glcE [b4468] and glcD [b2979] and glcF [b4467]

707. Glycolate dehydrogenase (NADP) (arm)
   H+ + Glyoxylate + NADPH → pmet_GLYCLTDy  (cytosol)
   Genes: ghrA [b1033] or ghrB [b3553]

708. Glycolate dehydrogenase (NADP) (No1)
   3.655e-10 prot_P75913 + pmet_GLYCLTDy → Glycolate C2H3O3 + NADP  (cytosol)
   Genes: ghrA [b1033]

709. Glycolate dehydrogenase (NADP) (No2)
   3.655e-10 prot_P37666 + pmet_GLYCLTDy → Glycolate C2H3O3 + NADP  (cytosol)
   Genes: ghrB [b3553]

710. Glycolate dehydrogenase (NAD) (No2)
   pmet_GLYCLTDx + 3.655e-10 prot_P75913 → Glycolate C2H3O3 + NAD+  (cytosol)
   Genes: ghrA [b1033]

711. FMNH2-dependent monooxygenase (methanesulfonate) (No1)
   O2 + Reduced FMN + Methanesulfonate + 0.000323 prot_P80645 → H+ + Formaldehyde + Sulfite + H2O + FMN C17H19N4O9P  (cytosol)
   Genes: ssuD [b0935]

712. FMN reductase (No2)
   0.0016534 prot_P0AEN1 + pmet_FMNRx → NAD+ + Reduced FMN  (cytosol)
   Genes: fre [b3844]

713. Glycolaldehyde dehydrogenase (No1)
   NAD+ + H2O + Glycolaldehyde + 3.6478e-07 prot_P25553 → 2 H+ + Glycolate C2H3O3 + NADH  (cytosol)
   Genes: aldA [b1415]

714. Dihydroneopterin aldolase reversible (reversible) (No1)
   6-hydroxymethyl dihydropterin + Glycolaldehyde + 0.0031211 prot_P0AC16 → Dihydroneopterin  (cytosol)
   Genes: folB [b3058]

715. Dihydroneopterin epimerase (No1)
   Dihydroneopterin + 0.0031211 prot_P0AC16 → Dihydromonapterin  (cytosol)
   Genes: folB [b3058]

716. Dihydromonapterin reductase (No1)
   H+ + Dihydromonapterin + NADPH + 1.4468e-05 prot_P0AFS3 → Tetrahydromonapterin + NADP  (cytosol)
   Genes: folM [b1606]

717. Dihydroneopterin epimerase (reversible) (No1)
   Dihydromonapterin + 0.0031211 prot_P0AC16 → Dihydroneopterin  (cytosol)
   Genes: folB [b3058]

718. Dihydroneopterin aldolase reversible (No1)
   Dihydroneopterin + 0.0031211 prot_P0AC16 → 6-hydroxymethyl dihydropterin + Glycolaldehyde  (cytosol)
   Genes: folB [b3058]

719. 6-hydroxymethyl-dihydropterin pyrophosphokinase (No1)
   ATP + 6-hydroxymethyl dihydropterin + 5.291e-05 prot_P26281 → H+ + 6-hydroxymethyl-dihydropterin pyrophosphate + AMP C10H12N5O7P  (cytosol)
   Genes: folK [b0142]

720. Dihydropteroate synthase (No1)
   6-hydroxymethyl-dihydropterin pyrophosphate + 4-Aminobenzoate + 0.0025484 prot_P0AC13 → Diphosphate + Dihydropteroate  (cytosol)
   Genes: folP [b3177]

721. 2-dehydro-3-deoxy-D-arabinonate Aldolase (reversible) (arm)
   Pyruvate + Glycolaldehyde → pmet_2DDARAA_REV  (cytosol)
   Genes: yjhH [b4298] or yagE [b0268]

722. 2-dehydro-3-deoxy-D-arabinonate Aldolase (reversible) (No1)
   1.2655e-06 prot_P39359 + pmet_2DDARAA_REV → 2-dehydro-3-deoxy-D-arabinonate  (cytosol)
   Genes: yjhH [b4298]

723. 2-dehydro-3-deoxy-D-arabinonate Aldolase (arm)
   2-dehydro-3-deoxy-D-arabinonate → pmet_2DDARAA  (cytosol)
   Genes: yjhH [b4298] or yagE [b0268]

724. 2-dehydro-3-deoxy-D-arabinonate Aldolase (No1)
   pmet_2DDARAA + 5.3316e-07 prot_P39359 → Pyruvate + Glycolaldehyde  (cytosol)
   Genes: yjhH [b4298]

725. 4-hydroxy-L-threonine aldolase (reversible) (No1)
   Glycine + Glycolaldehyde + 7.8247e-05 prot_P75823 → 4-Hydroxy-L-threonine  (cytosol)
   Genes: ltaE [b0870]

726. 4-Hydroxy-L-threonine kinase (No1)
   ATP + 4-Hydroxy-L-threonine + 6.8083e-06 prot_P00547 → H+ + ADP + O-Phospho-4-hydroxy-L-threonine  (cytosol)
   Genes: thrB [b0003]

727. Pyridoxine 5'-phosphate synthase (No1)
   NAD+ + O-Phospho-4-hydroxy-L-threonine + 1-deoxy-D-xylulose 5-phosphate + 0.00019841 prot_P0A794 + 0.00019841 prot_P19624 → H+ + Phosphate + Pyridoxine 5'-phosphate + 2 H2O + NADH + CO2 CO2  (cytosol)
   Genes: pdxJ [b2564] and pdxA [b0052]

728. Pyridoxine 5-phosphate phosphatase (No1)
   Pyridoxine 5'-phosphate + H2O + 0.00022222 prot_P21829 → Pyridoxine + Phosphate  (cytosol)
   Genes: ybhA [b0766]

729. Pyridoxine kinase (No1)
   Pyridoxine + ATP + 0.00092593 prot_P40191 → H+ + ADP + Pyridoxine 5'-phosphate  (cytosol)
   Genes: pdxK [b2418]

730. Pyridoxine 5'-phosphate oxidase (No1)
   O2 + Pyridoxine 5'-phosphate + 0.0003655 prot_P0AFI7 → Pyridoxal 5'-phosphate + Hydrogen peroxide  (cytosol)
   Genes: pdxH [b1638]

731. D-alanine transaminase (arm)
   Pyridoxal 5'-phosphate + D-Alanine → pmet_ALATA_D2  (cytosol)
   Genes: glyA [b2551] or ltaE [b0870]

732. D-alanine transaminase (No1)
   pmet_ALATA_D2 + 4.3403e-07 prot_P0A825 → Pyridoxamine 5'-phosphate + Pyruvate  (cytosol)
   Genes: glyA [b2551]

733. Pyridoxamine 5'-phosphate oxidase (No1)
   O2 + Pyridoxamine 5'-phosphate + H2O + 9.9206e-06 prot_P0AFI7 → Pyridoxal 5'-phosphate + Ammonium + Hydrogen peroxide  (cytosol)
   Genes: pdxH [b1638]

734. Alanine transaminase (arm)
   Pyridoxal 5'-phosphate + L-Alanine → pmet_ALATA_L2  (cytosol)
   Genes: ltaE [b0870] or glyA [b2551]

735. Alanine transaminase (No1)
   7.8247e-05 prot_P75823 + pmet_ALATA_L2 → Pyridoxamine 5'-phosphate + Pyruvate  (cytosol)
   Genes: ltaE [b0870]

736. Methylisocitrate lyase (reversible) (No1)
   Succinate + Pyruvate + 1.462e-05 prot_P77541 → Methylisocitrate  (cytosol)
   Genes: prpB [b0331]

737. 2-methylisocitrate dehydratase (reversible) (No1)
   Methylisocitrate + 8.9969e-05 prot_P36683 → Cis-2-Methylaconitate + H2O  (cytosol)
   Genes: acnB [b0118]

738. D-lactate dehydrogenase (reversible) (No1)
   H+ + Pyruvate + NADH + 3.8052e-07 prot_P52643 → NAD+ + D-Lactate  (cytosol)
   Genes: ldhA [b1380]

739. Valine-pyruvate aminotransferase (reversible) (No1)
   L-Valine + Pyruvate + 1.462e-05 prot_P09053 → 3-Methyl-2-oxobutanoate + L-Alanine  (cytosol)
   Genes: avtA [b3572]

740. Alanine racemase (arm)
   L-Alanine → pmet_ALAR  (cytosol)
   Genes: dadX [b1190] or alr [b4053]

741. Alanine racemase (No1)
   pmet_ALAR + 3.9168e-06 prot_P29012 → D-Alanine  (cytosol)
   Genes: dadX [b1190]

742. D-Amino acid dehydrogenase (No1)
   H2O + D-Alanine + FAD + 5.0505e-07 prot_P0A6J5 → FADH2 + Ammonium + Pyruvate  (cytosol)
   Genes: dadA [b1189]

743. 2-keto-3-deoxy-L-rhamnonate aldolase (reversible) (No1)
   L-Lactaldehyde + Pyruvate + 6.2143e-07 prot_P76469 → 2-dehydro-3-deoxy-L-rhamnonate  (cytosol)
   Genes: yfaU [b2245]

744. 2-keto-3-deoxy-L-rhamnonate aldolase (No1)
   2-dehydro-3-deoxy-L-rhamnonate + 0.00069444 prot_P76469 → L-Lactaldehyde + Pyruvate  (cytosol)
   Genes: yfaU [b2245]

745. Lacaldehyde reductase (S-propane-1,2-diol forming) (No1)
   H+ + L-Lactaldehyde + NADH + 3.8052e-07 prot_P0A9S1 → NAD+ + (S)-Propane-1,2-diol  (cytosol)
   Genes: fucO [b2799]

746. Lacaldehyde reductase (S-propane-1,2-diol forming) (reversible) (No1)
   NAD+ + (S)-Propane-1,2-diol + 9.6451e-07 prot_P0A9S1 → H+ + L-Lactaldehyde + NADH  (cytosol)
   Genes: fucO [b2799]

747. Lactaldehyde dehydrogenase (No1)
   NAD+ + L-Lactaldehyde + H2O + 3.6478e-07 prot_P25553 → 2 H+ + L-Lactate + NADH  (cytosol)
   Genes: aldA [b1415]

748. L-Lactate dehydrogenase (menaquinone) (arm)
   Menaquinone 8 + L-Lactate → pmet_L_LACD3  (cytosol)
   Genes: (ykgG [b0308] and ykgE [b0306] and ykgF [b0307]) or lldD [b3605]

749. L-Lactate dehydrogenase (menaquinone) (No1)
   pmet_L_LACD3 + 5.9102e-05 prot_P77252 + 5.9102e-05 prot_P77433 + 5.9102e-05 prot_P77536 → Menaquinol 8 + Pyruvate  (cytosol)
   Genes: ykgG [b0308] and ykgE [b0306] and ykgF [b0307]

750. Nitrite Reductase (Menaquinole-8, periplasm) (No1)
   2 H+ [periplasm] + Nitrite [periplasm] + 3 Menaquinol 8 [cytosol] + 3.9683e-07 prot_P0AAK7 [cytosol] + 3.9683e-07 prot_P0ABK9 [cytosol] + 3.9683e-07 prot_P0ABL1 [cytosol] + 3.9683e-07 prot_P32709 [cytosol] → 2 H2O [periplasm] + Ammonium [periplasm] + 3 Menaquinone 8 [cytosol]
   Genes: nrfC [b4072] and nrfA [b4070] and nrfB [b4071] and nrfD [b4073]

751. Malate dehydrogenase (menaquinone 8 as acceptor) (No1)
   L-Malate + Menaquinone 8 + 1.0542e-06 prot_P33940 → Menaquinol 8 + Oxaloacetate  (cytosol)
   Genes: mqo [b2210]

752. Quinol monooxygenase (menaquinol 8) (No1)
   2 O2 + Menaquinol 8 + 1.0684e-08 prot_P0ADU2 → 2 H+ + 2 Superoxide anion + Menaquinone 8  (cytosol)
   Genes: ygiN [b3029]

753. Hydrogenase (menaquinone8: 2 protons) (periplasm) (arm)
   2 H+ + Menaquinone 8 + Hydrogen → pmet_HYD2pp  (cytosol)
   Genes: (hyaC [b0974] and hyaB [b0973] and hyaA [b0972]) or (hybA [b2996] and hybC [b2994] and hybO [b2997] and hybB [b2995])

754. L-aspartate oxidase (No1)
   L-Aspartate + Menaquinone 8 + 5.005e-05 prot_P10902 → H+ + Iminoaspartate + Menaquinol 8  (cytosol)
   Genes: nadB [b2574]

755. Selenate reductase (No1)
   Menaquinol 8 + Selenate + 6.5206e-07 prot_P0AAJ1 + 6.5206e-07 prot_P76173 + 6.5206e-07 prot_P77374 + 6.5206e-07 prot_P77783 → Selenite + H2O + Menaquinone 8  (cytosol)
   Genes: ynfF [b1588] and ynfG [b1589] and ynfH [b1590] and ynfE [b1587]

756. NADH dehydrogenase (menaquinone-8 & 3 protons) (periplasm) (No1)
   4 H+ [cytosol] + Menaquinone 8 [cytosol] + NADH [cytosol] + 1.8519e-07 prot_P0AFC3 [cytosol] + 1.8519e-07 prot_P0AFC7 [cytosol] + 1.8519e-07 prot_P0AFD1 [cytosol] + 1.8519e-07 prot_P0AFD4 [cytosol] + 1.8519e-07 prot_P0AFD6 [cytosol] + 1.8519e-07 prot_P0AFE0 [cytosol] + 1.8519e-07 prot_P0AFE4 [cytosol] + 1.8519e-07 prot_P0AFE8 [cytosol] + 1.8519e-07 prot_P0AFF0 [cytosol] + 1.8519e-07 prot_P31979 [cytosol] + 1.8519e-07 prot_P33599 [cytosol] + 1.8519e-07 prot_P33602 [cytosol] + 1.8519e-07 prot_P33607 [cytosol] → 3 H+ [periplasm] + NAD+ [cytosol] + Menaquinol 8 [cytosol]
   Genes: nuoJ [b2280] and nuoI [b2281] and nuoB [b2287] and nuoA [b2288] and nuoH [b2282] and nuoM [b2277] and nuoK [b2279] and nuoF [b2284] and nuoL [b2278] and nuoN [b2276] and nuoG [b2283] and nuoC [b2286] and nuoE [b2285]

757. Superoxide dismutase (arm)
   2 H+ + 2 Superoxide anion → pmet_SPODM  (cytosol)
   Genes: sodA [b3908] or sodB [b1656]

758. Superoxide dismutase (No1)
   pmet_SPODM + 2.7778e-09 prot_P00448 → O2 + Hydrogen peroxide  (cytosol)
   Genes: sodA [b3908]

759. Superoxide dismutase (No2)
   pmet_SPODM + 2.7778e-09 prot_P0AGD3 → O2 + Hydrogen peroxide  (cytosol)
   Genes: sodB [b1656]

760. Oxaloacetate decarboxylase (No1)
   H+ + Oxaloacetate + 9.7809e-07 prot_P0A955 → Pyruvate + CO2 CO2  (cytosol)
   Genes: eda [b1850]

761. Aspartate transaminase (reversible) (arm)
   L-Glutamate + Oxaloacetate → pmet_ASPTA_REV  (cytosol)
   Genes: aspC [b0928] or tyrB [b4054]

762. Aspartate transaminase (reversible) (No1)
   4.1459e-07 prot_P00509 + pmet_ASPTA_REV → 2-Oxoglutarate + L-Aspartate  (cytosol)
   Genes: aspC [b0928]

763. Tyrosine transaminase (arm)
   2-Oxoglutarate + L-Tyrosine → pmet_TYRTA  (cytosol)
   Genes: aspC [b0928] or tyrB [b4054] or ilvE [b3770]

764. Tyrosine transaminase (No1)
   2.3148e-06 prot_P00509 + pmet_TYRTA → 3-(4-Hydroxyphenyl)pyruvate + L-Glutamate  (cytosol)
   Genes: aspC [b0928]

765. Tyrosine transaminase (reversible) (arm)
   3-(4-Hydroxyphenyl)pyruvate + L-Glutamate → pmet_TYRTA_REV  (cytosol)
   Genes: aspC [b0928] or tyrB [b4054] or ilvE [b3770]

766. Tyrosine transaminase (reversible) (No1)
   4.1459e-07 prot_P00509 + pmet_TYRTA_REV → 2-Oxoglutarate + L-Tyrosine  (cytosol)
   Genes: aspC [b0928]

767. Glutamate synthase (NADPH) (No1)
   H+ + 2-Oxoglutarate + L-Glutamine + NADPH + 9.0188e-06 prot_P09831 + 9.0188e-06 prot_P09832 → NADP + 2 L-Glutamate  (cytosol)
   Genes: gltD [b3213] and gltB [b3212]

768. N-acetylglutamate synthase (No1)
   Acetyl-CoA + L-Glutamate + 0.000356125 prot_P0A6C5 → H+ + N-Acetyl-L-glutamate + CoA  (cytosol)
   Genes: argA [b2818]

769. Acetylglutamate kinase (No1)
   ATP + N-Acetyl-L-glutamate + 6.1592e-06 prot_P0A6C8 → ADP + N-Acetyl-L-glutamyl 5-phosphate  (cytosol)
   Genes: argB [b3959]